Hyphomicrobium-nitrativorans (paromita98/RECONSTRUCTION-OF-GENOME-SCALE-METABOLIC-MODEL): L-leucine degradation V (oxidative Stickland reaction)
Organism: Hyphomicrobium nitrativorans
4 reactions and 1 gene.

- 2-Oxoglutarate + L-Leucine <-> L-Glutamate + 4MOP in the cytosol. L-Leucine:2-oxoglutarate aminotransferase (EC 2.6.1.42), encoded by NC_022997_1_3575948_3575118.
- 2-Oxoglutarate + L-Valine <-> L-Glutamate + 3-Methyl-2-oxobutanoate in the cytosol. L-Valine:2-oxoglutarate aminotransferase (EC 2.6.1.42), encoded by NC_022997_1_3575948_3575118.
- 2-Oxoglutarate + L-Isoleucine <-> L-Glutamate + 3MOP in the cytosol. L-Isoleucine:2-oxoglutarate aminotransferase (EC 2.6.1.42), encoded by NC_022997_1_3575948_3575118.
- CoA + 2-Oxobutyrate + 2 Oxidizedferredoxin -> CO2 + H+ + Propionyl-CoA + 2 Reducedferredoxin in the cytosol. 2-oxobutanoate:ferredoxin 2-oxidoreductase (CoA-propionylating) (EC 1.2.7.1, 1.2.7.2), no gene assigned.